Path2Models BMID000000140387: Histidine metabolism
Organism: Sideroxydans lithotrophicus (strain ES-1)
10 reactions and 21 genes.
The model assigns no subsystems; reactions are grouped by the KEGG pathway of their KEGG reaction, so a group may be only a fragment of its pathway. Arrows are two-way because the pipeline did not curate directions.

1. 1-(5-phospho-D-ribosyl)-ATP:diphosphate phospho-alpha-D-ribosyl-transferase (MNXR55088_i), EC 2.4.2.17
   ATP + 5-phosphoribosyl diphosphate <-> diphosphate(3-) + 1-(5-phospho-D-ribosyl)-ATP  (intracellular)
   Genes: Slit_0696 or Slit_1425 or MetaCyc_GH9F_708_MONOMER
   KEGG R01071

2. Phosphoribosyl-ATP pyrophosphohydrolase (MNXR4426_i), EC 3.6.1.31
   H(+) + diphosphate(3-) + 1-(5-phosphoribosyl)-5'-AMP <-> 1-(5-phospho-D-ribosyl)-ATP + H2O  (intracellular)
   Genes: Slit_0630 or MetaCyc_GH9F_642_MONOMER
   KEGG R04035

3. 5-Amino-2-oxopentanoate:2-oxoglutarate aminotransferase (MNXR31722_i), EC 2.6.1.9
   3-(imidazol-4-yl)-2-oxopropyl phosphate(2-) + L-glutamate <-> L-histidinol phosphate(1-) + 2-oxoglutarate  (intracellular)
   Genes: Slit_0624 or Slit_2064 or MetaCyc_GH9F_636_MONOMER or MetaCyc_GH9F_2108_MONOMER
   KEGG R03243

4. L-Histidinol-phosphate phosphohydrolase (MNXR2969_i), EC 3.1.3.15
   L-histidinol(1+) + phosphate <-> L-histidinol phosphate(1-) + H2O  (intracellular)
   Genes: MetaCyc_GH9F_480_MONOMER
   KEGG R03013

5. D-erythro-1-(Imidazol-4-yl)glycerol 3-phosphate hydro-lyase (MNXR3090_i), EC 4.2.1.19
   3-(imidazol-4-yl)-2-oxopropyl phosphate(2-) + H2O <-> D-erythro-1-(imidazol-4-yl)glycerol 3-phosphate(2-)  (intracellular)
   Genes: Slit_0625 or MetaCyc_GH9F_637_MONOMER
   KEGG R03457

6. R04558 (MNXR31741_i), EC 2.4.2.-, 4.1.3.-
   H(+) + D-erythro-1-(imidazol-4-yl)glycerol 3-phosphate(2-) + 5-amino-1-(5-phospho-D-ribosyl)imidazole-4-carboxamide(2-) + L-glutamate <-> 5-[(5-phospho-1-deoxy-D-ribulos-1-ylimino)methylamino]-1-(5-phospho-D-ribosyl)imidazole-4-carboxamide + L-glutamine zwitterion  (intracellular)
   Genes: Slit_0628 or Slit_0626 or MetaCyc_GH9F_640_MONOMER
   KEGG R04558

7. N-(5'-Phospho-D-ribosylformimino)-5-amino-1- (5''-phospho-D-ribosyl)-4-imidazolecarboxamide ketol-isomerase (MNXR4439_i), EC 5.3.1.16
   1-(5-phospho-D-ribosyl)-5-[(5-phospho-D-ribosylamino)methylideneamino]imidazole-4-carboxamide(4-) <-> 5-[(5-phospho-1-deoxy-D-ribulos-1-ylimino)methylamino]-1-(5-phospho-D-ribosyl)imidazole-4-carboxamide  (intracellular)
   Genes: Slit_0627 or MetaCyc_GH9F_639_MONOMER
   KEGG R04640

8. 1-(5-phospho-D-ribosyl)-AMP 1,6-hydrolase (MNXR4424_i), EC 3.5.4.19
   1-(5-phospho-D-ribosyl)-5-[(5-phospho-D-ribosylamino)methylideneamino]imidazole-4-carboxamide(4-) <-> 1-(5-phosphoribosyl)-5'-AMP + H2O  (intracellular)
   Genes: Slit_0629 or MetaCyc_GH9F_641_MONOMER
   KEGG R04037

9. L-histidinal:NAD+ oxidoreductase (MNXR59227_i), EC 1.1.1.23
   H2O + L-histidinal + NAD(+) <-> 2 H(+) + NADH(2-) + L-histidine zwitterion  (intracellular)
   Genes: Slit_0697 or MetaCyc_GH9F_709_MONOMER
   KEGG R01163

10. L-Histidinol:NAD+ oxidoreductase (MNXR58251_i), EC 1.1.1.23
   H(+) + NADH(2-) + L-histidinal <-> L-histidinol(1+) + NAD(+)  (intracellular)
   Genes: Slit_0697 or MetaCyc_GH9F_709_MONOMER
   KEGG R03012